Pathway: Biosynthesis of various antibiotics - Limnohabitans sp. INBF002
KEGG pathway limi00998
Organism: Limnohabitans sp. INBF002 (Prokaryotes > Bacteria > Betaproteobacteria > Limnohabitans)
Genes are placed on KEGG's reference pathway by orthology. The organism may not use every step.
Only part of this genome's gene assignments is listed here.
Class: Metabolism > Biosynthesis of other secondary metabolites

Reactions
  Anthraniloyl-CoA => 2-Methylquinolin-4-ol. Anthraniloyl-CoA + 2 Malonyl-CoA <=> 2-Methylquinolin-4-ol + 3 CO2 + 3 CoA (R12049, EC 2.3.1.-). Catalysed by acyl carrier protein: acpP (LINBF2_20180).
